SRR9205555.asm1 (Gibbons-Lab/2021_microbiome_course_data): Aromatic Compounds Degradation, B Ketoadipate pathway
Organism: an organism or community that the file does not name
5 reactions.
The model file names no subsystems; reactions are grouped by the subsystem or pathway that their identifiers have in BiGG, VMH, KEGG or MetaCyc, so a group may be only a fragment of its pathway.

1. Dehydroshikimate dehydratase (DHSKDH), EC 4.2.1.118
   3-Dehydroshikimate => 3,4-Dihydroxybenzoate + H2O  (cytosol)

2. Protocatechuate 3 4 dioxygenase (PCADYOX), EC 1.13.11.3
   3,4-Dihydroxybenzoate + O2 => Cis,cis-Butadiene-1,2,4-tricarboxylate + 2 H+  (cytosol)

3. 3 carboxy cis cis muconate cycloisomerase (MUCCY_kt), EC 5.5.1.2
   Cis,cis-Butadiene-1,2,4-tricarboxylate + H+ => 4-Carboxymuconolactone  (cytosol)

4. 3-oxoadipate enol-lactone hydrolase (OXOAEL), EC 3.1.1.24
   5-Oxo-4,5-dihydrofuran-2-acetate + H2O => 3-Oxoadipate + H+  (cytosol)

5. 3-oxoadipate CoA-transferase (3OADPCOAT), EC 2.8.3.6
   3-Oxoadipate + Succinyl-CoA => 3-Oxoadipyl-CoA + Succinate  (cytosol)